output_pathwaytools_IAI1 (PaulineGHG/aucomana): L-isoleucine biosynthesis I (from threonine)
Organism: an organism or community that the file does not name
7 reactions and 12 genes.

1. branched-chain amino-acid aminotransferase
   L-isoleucine + 2-oxoglutarate <=> L-glutamate + (3S)-3-methyl-2-oxopentanoate  (cytosol)
   Genes: ECIAI1_3957

2. catabolic threonine dehydratase, PLP-dependent
   L-threonine => (2Z)-2-aminobut-2-enoate + H2O + H+  (cytosol)
   Genes: (ECIAI1_3261) or (ECIAI1_3266) or (ECIAI1_3959)

3. RXN-15121
   (2Z)-2-aminobut-2-enoate => 2-iminobutanoate  (cytosol)

4. RXN-15123
   2-iminobutanoate + H2O + H+ => 2-oxobutanoate + ammonium  (cytosol)

5. 2-aceto-2-hydroxy-butyrate synthase
   H+ + pyruvate + 2-oxobutanoate => (S)-2-aceto-2-hydroxybutanoate + CO2  (cytosol)
   Genes: (ECIAI1_0077) or (ECIAI1_3846) or (ECIAI1_3956) or (ECIAI1_3847) or (ECIAI1_0078) or (ECIAI1_3955)

6. ketol-acid reductoisomerase, NAD(P)-binding
   H+ + (S)-2-aceto-2-hydroxybutanoate + NADPH => (R)-2,3-dihydroxy-3-methylpentanoate + NADP+  (cytosol)
   Genes: ECIAI1_3961

7. 2,3-Dihydroxy-3-methylvalerate dehydratase
   (R)-2,3-dihydroxy-3-methylpentanoate => H2O + (3S)-3-methyl-2-oxopentanoate  (cytosol)
   Genes: ECIAI1_3958